One subsystem of Path2Models BMID000000142090, a genome-scale metabolic model of Ralstonia solanacearum (strain Po82): 13 reactions and 9 genes.
The model assigns no subsystems; reactions are grouped by the KEGG pathway of their KEGG reaction, so a group may be only a fragment of its pathway. Arrows are two-way because the pipeline did not curate directions.

- H(+) + 3-methyl-cis,cis-muconate <=> 4-carboxylatomethyl-4-methylbut-2-en-1,4-olide(1-) in the intracellular. 4-Methylmuconolactone lyase (decyclizing) (EC 5.5.1.1, 5.5.1.7), encoded by RSPO_c01865.
- 2 H(+) + 3-methyl-cis,cis-muconate <=> dioxygen + 4-methylcatechol in the intracellular. 4-Methylcatechol:oxygen 1,2-oxidoreductase(decyclizing) (EC 1.13.11.1), encoded by RSPO_c01863.
- H(+) + NADH(2-) + dioxygen + toluene <=> toluene-cis-1,2-dihydrodiol + NAD(+) in the intracellular. toluene,NADH:oxygen oxidoreductase (1,2-hydroxylating) (EC 1.14.12.11), encoded by RSPO_c02125 or RSPO_c02130 or RSPO_c02276.
- H2O + 3-hydroxybenzaldehyde + NAD(+) <=> H(+) + H(+) + NADH(2-) + 3-hydroxybenzoate in the intracellular. 3-hydroxybenzaldehyde:NAD+ oxidoreductase (EC 1.2.1.28, 1.2.1.64), encoded by RSPO_m00219.
- H2O + 3-hydroxybenzaldehyde + NADP(+) <=> 2 H(+) + NADPH + 3-hydroxybenzoate in the intracellular. 3-hydroxybenzaldehyde:NADP+ oxidoreductase (EC 1.2.1.7), encoded by RSPO_m00219.
- H2O + benzaldehyde + NAD(+) <=> 2 H(+) + NADH(2-) + benzoate in the intracellular. Benzaldehyde:NAD+ oxidoreductase (EC 1.17.1.4, 1.2.1.21, 1.2.1.24, 1.2.1.28, 1.2.1.29, 1.2.1.3, 1.2.1.36, 1.2.1.39, 1.2.1.5, 1.2.1.64, 1.5.1.12), encoded by RSPO_m00219.
- H2O + benzaldehyde + NADP(+) <=> 2 H(+) + benzoate + NADPH in the intracellular. benzaldehyde:NADP+ oxidoreductase (EC 1.2.1.28, 1.2.1.5, 1.2.1.7), encoded by RSPO_m00219.
- H2O + 4-hydroxybenzaldehyde + NAD(+) <=> 2 H(+) + NADH(2-) + 4-hydroxybenzoate in the intracellular. 4-hydroxybenzaldehyde:NAD+ oxidoreductase (EC 1.17.1.4, 1.2.1.28, 1.2.1.64, 1.2.1.67), encoded by RSPO_m00219.
- H2O + NADP(+) + 4-hydroxybenzaldehyde <=> 2 H(+) + 4-hydroxybenzoate + NADPH in the intracellular. 4-Hydroxybenzaldehyde:NADP+ oxidoreductase (EC 1.2.1.-, 1.2.1.64, 1.2.1.7), encoded by RSPO_m00219.
- H2O + 3-phenylphenol + NADP(+) <=> H(+) + dioxygen + NADPH + toluene in the intracellular. Toluene,NADPH:oxogen oxidoreductase (3-hydroxylating) (EC 1.14.13.-), encoded by RSPO_c02632.
- H2O + 3-Chloro-2-methyldienelactone <=> H(+) + 3-chloro-2-methyl-maleylacetate in the intracellular. dienelactone hydrolase (EC 3.1.1.45), encoded by RSPO_c01202 or RSPO_m00693.
- H2O + 2-chloro-5-methyl-dienelactone <=> H(+) + 2-chloro-5-methyl-maleylacetate in the intracellular. dienelactone hydrolase (EC 3.1.1.-, 3.1.1.45), encoded by RSPO_c01202 or RSPO_m00693.
- H(+) + 3-methyl-cis,cis-muconate <=> 4-carboxylatomethyl-3-methylbut-2-en-1,4-olide(1-) in the intracellular. muconate cycloisomerase (EC 5.5.1.1), encoded by RSPO_c01865.

Genes: RSPO_m00219, RSPO_c02125, RSPO_c02130, RSPO_c02276, RSPO_c01865, RSPO_c01863, RSPO_c01202, RSPO_m00693, RSPO_c02632

Subsystem: Toluene degradation